Vancomycin resistance - Haemophilus influenzae F3031 (nontypeable)
KEGG pathway hif01502
Organism: Haemophilus influenzae F3031 (nontypeable) (Prokaryotes > Bacteria > other Gammaproteobacteria > Haemophilus)
The steps and any description are KEGG's general ones. This genome's genes are matched to them by orthology.
Class: Human Diseases > Drug resistance: antimicrobial

[Genes]
  HIBPF_11350: D-alanine:D-alanine ligase [K01921; EC 6.3.2.4]
  HIBPF_09800: alanine racemase 1, PLP-binding, biosynthetic [K01775; EC 5.1.1.1]
  HIBPF_11410: UDP-N-acetylmuramoyl-tripeptide--D-alanyl-D-alanine ligase [K01929; EC 6.3.2.10]
  HIBPF_11400: phospho-N-acetylmuramoyl-pentapeptide transferase [K01000; EC 2.7.8.13]
  HIBPF_11370: N-acetylglucosaminyl transferase [K02563; EC 2.4.1.227]
